glycogen biosynthesis III (from alpha-maltose 1-phosphate) in Brevundimonas naejangsanensis
Subsystem of Brevundimonas-naejangsanensis (paromita98/RECONSTRUCTION-OF-GENOME-SCALE-METABOLIC-MODEL), a genome-scale metabolic model of Brevundimonas naejangsanensis. It holds 14 reactions and 1 gene.

1. alpha-D-Glucose 1-phosphate 1,6-phosphomutase (rxn00704_c0), EC 5.4.2.2, 2.7.5.1
   Glucose-1-phosphate <-> D-glucose-6-phosphate  (cytosol)

2. D-Ribose 1,5-phosphomutase (rxn00778_c0), EC 5.4.2.2, 2.7.5.1
   Ribose 1-phosphate <-> ribose-5-phosphate  (cytosol)

3. Maltose alpha-D-glucosylmutase (rxn01134_c0), EC 5.4.99.16
   Maltose <-> TRHL  (cytosol)
   Genes: NZ_CP032707_1_1658347_1656833

4. Maltose alpha-D-glucosylmutase (rxn15225_c0), EC 5.4.99.16
   alpha-Maltose <-> TRHL  (cytosol)
   Genes: NZ_CP032707_1_1658347_1656833

5. Maltose alpha-D-glucosylmutase (rxn15226_c0), EC 5.4.99.16
   beta-Maltose <-> TRHL  (cytosol)
   Genes: NZ_CP032707_1_1658347_1656833

6. Trehalose-6-phosphate phosphohydrolase (rxn02004_c0), EC 3.1.3.12
   H2O + Trehalose 6-phosphate -> Phosphate + TRHL  (cytosol)

7. alpha-D-Hexose 1-phosphate 1,6-phosphomutase (rxn02379_c0), EC 5.4.2.2, 2.7.5.1
   alpha-D-Hexose 1-phosphate <-> alpha-D-Hexose 6-phosphate  (cytosol)

8. alpha-D-glucose 1,6-phosphomutase (rxn12204_c0), EC 5.4.2.2, 2.7.5.1
   Glucose-1-phosphate <-> beta-D-Glucose 6-phosphate  (cytosol)

9. D-Ribose 1,5-phosphomutase (rxn15115_c0), EC 5.4.2.2, 2.7.5.1
   Ribose 1-phosphate <-> alpha-D-Ribose 5-phosphate  (cytosol)

10. 6-O-mycolyl-trehalose-6-phosphatase (rxn26560_c0), EC 3.1.3.12
   H2O + 6-O-mycolyl-trehalose-6-phosphate-c0 -> Phosphate + alpha,alpha'-Trehalose 6-mycolate  (cytosol)

11. 6-O-cis-methoxy-mycolyl-trehalose-6-phosphatase (rxn26561_c0), EC 3.1.3.12
   H2O + 6-O-cis-methoxy-mycolyl-trehalose 6-phosphate -> Phosphate + trehalose-cis-methoxy-mono-mycolate  (cytosol)

12. 6-O-trans-methoxy-mycolyl-trehalose-6-phosphatase (rxn26562_c0), EC 3.1.3.12
   H2O + 6-O-trans-methoxy-mycolyl-trehalose 6-phosphate -> Phosphate + trehalose-trans-methoxy-mono-mycolate  (cytosol)

13. 6-O-cis-keto-mycolyl-trehalose-6-phosphatase (rxn26563_c0), EC 3.1.3.12
   H2O + 6-O-cis-keto-mycolyl-trehalose 6-phosphate -> Phosphate + trehalose-cis-keto-mono-mycolate  (cytosol)

14. 6-O-trans-keto-mycolyl-trehalose-6-phosphatase (rxn26564_c0), EC 3.1.3.12
   H2O + 6-O-trans-keto-mycolyl-trehalose 6-phosphate -> Phosphate + trehalose-trans-keto-mono-mycolate  (cytosol)